NT5013 (franciscozorrilla/melanie_screen_GEMs): Pyrimidine metabolism
Organism: an organism or community that the file does not name
3 reactions and 3 genes.
The model file names no subsystems; reactions are grouped by the subsystem or pathway that their identifiers have in BiGG, VMH, KEGG or MetaCyc, so a group may be only a fragment of its pathway.

1. DCMP deaminase, EC 3.5.4.12
   DCMP + H+ + H2O <=> DUMP + Ammonium  (cytosol)
   Genes: NZ_CABKNR010000011_1_169

2. Pyrimidine-nucleoside phosphorylase (cytosine), EC 2.4.2.2
   Cytosine + Alpha-D-Ribose 1-phosphate => Cytidine + Phosphate  (cytosol)
   Genes: NZ_CABKNR010000016_1_79

3. Uridine kinase (ITP:Uridine), EC 2.7.1.48
   ITP + Uridine => H+ + IDP + UMP  (cytosol)
   Genes: NZ_CABKNR010000011_1_234

Genes: NZ_CABKNR010000011_1_169, NZ_CABKNR010000016_1_79, NZ_CABKNR010000011_1_234